Peptide metabolism in Bacillus amyloliquefaciens TA208
Subsystem of AGORA2 Bacillus amyloliquefaciens TA208, a genome-scale metabolic model of Bacillus amyloliquefaciens TA208, version 2.01. It holds 18 reactions and 4 genes.

- L-alanyl-L-aspartate + H2O <-> L-alanine + L-aspartate in the cytosol. Hydrolysis of L-alanyl-L-aspartate (EC 3.4.11.23), encoded by (BAMTA208_RS00750 or BAMTA208_RS03540) or BAMTA208_RS15375 or BAMTA208_RS12095. MetaNetX MNXR63966.
- L-alanyl-L-glutamine + H2O <-> L-alanine + L-glutamine in the cytosol. Hydrolysis of L-alanyl-L-glutamine (EC 3.4.11.23), encoded by (BAMTA208_RS03540 or BAMTA208_RS00750) or BAMTA208_RS15375 or BAMTA208_RS12095. MetaNetX MNXR63967.
- L-alanyl-L-glutamate + H2O <-> L-alanine + L-glutamate in the cytosol. Hydrolysis of L-alanyl-L-glutamate (EC 3.4.11.23), encoded by (BAMTA208_RS00750 or BAMTA208_RS03540) or BAMTA208_RS15375 or BAMTA208_RS12095. MetaNetX MNXR46338.
- L-alanylglycine + H2O <-> L-alanine + Glycine in the cytosol. Hydrolysis of L-alanylglycine (EC 3.4.11.23), encoded by (BAMTA208_RS00750 or BAMTA208_RS03540) or BAMTA208_RS15375 or BAMTA208_RS12095. MetaNetX MNXR63968.
- L-alanyl-L-histidine + H2O <-> L-alanine + L-histidine in the cytosol. Hydrolysis of L-alanyl-L-histidine (EC 3.4.11.23), encoded by (BAMTA208_RS00750 or BAMTA208_RS03540) or BAMTA208_RS15375 or BAMTA208_RS12095. MetaNetX MNXR63969.
- L-alanyl-L-leucine + H2O <-> L-alanine + L-leucine in the cytosol. Hydrolysis of L-alanyl-L-leucine (EC 3.4.11.23), encoded by (BAMTA208_RS03540 or BAMTA208_RS00750) or BAMTA208_RS15375 or BAMTA208_RS12095. MetaNetX MNXR14387.
- L-alanyl-L-threonine + H2O <-> L-alanine + L-threonine in the cytosol. Hydrolysis of L-alanyl-L-threonine (EC 3.4.11.23), encoded by (BAMTA208_RS00750 or BAMTA208_RS03540) or BAMTA208_RS15375 or BAMTA208_RS12095. MetaNetX MNXR80879.
- H2O + L-methionyl-L-alanine <-> L-alanine + L-methionine in the cytosol. Hydrolysis of L-methionyl-L-alanine (EC 3.4.11.23), encoded by (BAMTA208_RS00750 or BAMTA208_RS03540) or BAMTA208_RS15375 or BAMTA208_RS12095. MetaNetX MNXR80876.
- Glycyl-L-methionine + H2O <-> Glycine + L-methionine in the cytosol. Hydrolysis of Glycyl-L-methionine (EC 3.4.11.23), encoded by (BAMTA208_RS00750 or BAMTA208_RS03540) or BAMTA208_RS15375 or BAMTA208_RS12095. MetaNetX MNXR63965.
- Glycyl-L-asparagine + H2O <-> L-asparagine + Glycine in the cytosol. Hydrolysis of Glycyl-L-asparagine (EC 3.4.11.23), encoded by (BAMTA208_RS03540 or BAMTA208_RS00750) or BAMTA208_RS15375 or BAMTA208_RS12095. MetaNetX MNXR63971.
- Glycyl-L-aspartate + H2O <-> L-aspartate + Glycine in the cytosol. Hydrolysis of Glycyl-L-aspartate (EC 3.4.11.23), encoded by (BAMTA208_RS00750 or BAMTA208_RS03540) or BAMTA208_RS15375 or BAMTA208_RS12095. MetaNetX MNXR63975.
- Glycyl-L-glutamine + H2O <-> L-glutamine + Glycine in the cytosol. Hydrolysis of Glycyl-L-glutamine (EC 3.4.11.23), encoded by (BAMTA208_RS00750 or BAMTA208_RS03540) or BAMTA208_RS15375 or BAMTA208_RS12095. MetaNetX MNXR63972.
- Glycyl-L-glutamate + H2O <-> L-glutamate + Glycine in the cytosol. Hydrolysis of Glycyl-L-glutamate (EC 3.4.11.23), encoded by (BAMTA208_RS00750 or BAMTA208_RS03540) or BAMTA208_RS15375 or BAMTA208_RS12095. MetaNetX MNXR63973.
- Glycylleucine + H2O <-> Glycine + L-leucine in the cytosol. Hydrolysis of Glycylleucine (EC 3.4.11.2), encoded by (BAMTA208_RS03540 or BAMTA208_RS00750) or BAMTA208_RS15375 or BAMTA208_RS12095. MetaNetX MNXR100349.
- Glycylphenylalanine + H2O <-> Glycine + L-phenylalanine in the cytosol. Hydrolysis of Glycylphenylalanine (EC 3.4.11.2), encoded by (BAMTA208_RS00750 or BAMTA208_RS03540) or BAMTA208_RS15375 or BAMTA208_RS12095. MetaNetX MNXR100357.
- Glycylproline + H2O <-> Glycine + L-proline in the cytosol. Hydrolysis of Prolylglycine (EC 3.4.13.18), encoded by (BAMTA208_RS00750 or BAMTA208_RS03540) or BAMTA208_RS15375 or BAMTA208_RS12095. MetaNetX MNXR100360.
- Glycyl-L-tyrosine + H2O <-> Glycine + L-tyrosine in the cytosol. Hydrolysis of Glycyl-L-tyrosine (EC 3.4.11.23), encoded by (BAMTA208_RS03540 or BAMTA208_RS00750) or BAMTA208_RS15375 or BAMTA208_RS12095. MetaNetX MNXR29607.
- Gly-Cys + H2O -> L-cysteine + Glycine in the cytosol. Gly-Cys aminopeptidase, encoded by (BAMTA208_RS00750 or BAMTA208_RS03540) or BAMTA208_RS15375 or BAMTA208_RS12095. MetaNetX MNXR29604.

Genes: BAMTA208_RS00750, BAMTA208_RS03540, BAMTA208_RS15375, BAMTA208_RS12095